# Fatty acid biosynthesis - Hydrogenophaga sp. ANAO-22
KEGG pathway hyda00061
Organism: Hydrogenophaga sp. ANAO-22 (Prokaryotes > Bacteria > Betaproteobacteria > Hydrogenophaga)
Projected from a reference pathway through KEGG orthologs, so not all of it need apply to this organism.
Class: Metabolism > Lipid metabolism

Fatty acid biosynthesis, elongation (module M00083, complete in this genome)
Step 1: Acetyl-[acyl-carrier protein] + Malonyl-[acyl-carrier protein] => Acetoacetyl-[acp]. Acetyl-[acyl-carrier protein] + Malonyl-[acyl-carrier protein] <=> Acetoacetyl-[acp] + CO2 + Acyl-carrier protein (R04355, EC 2.3.1.179, 2.3.1.41). Catalysed by 3-oxoacyl-[acyl-carrier-protein] synthase I: ABSY19_11840; 3-oxoacyl-[acyl-carrier-protein] synthase II: ABSY19_11900, fabF (ABSY19_22065).
Step 2: Acetoacetyl-[acp] <=> (3R)-3-Hydroxybutanoyl-[acyl-carrier protein]. (3R)-3-Hydroxybutanoyl-[acyl-carrier protein] + NADP+ <=> Acetoacetyl-[acp] + NADPH + H+ (R04533, EC 1.1.1.100). Catalysed by 3-oxoacyl-[acyl-carrier protein] reductase: fabG (ABSY19_01240), ABSY19_04315, ABSY19_05050, fabG (ABSY19_07960), ABSY19_09885, ABSY19_11530, fabG (ABSY19_11825), ABSY19_16260, ABSY19_19755, ABSY19_21090, ABSY19_21455, fabG (ABSY19_22055), ABSY19_22480, ABSY19_23400, ABSY19_24280.
Step 3: (3R)-3-Hydroxybutanoyl-[acyl-carrier protein] <=> But-2-enoyl-[acyl-carrier protein]. (3R)-3-Hydroxybutanoyl-[acyl-carrier protein] <=> But-2-enoyl-[acyl-carrier protein] + H2O (R04428, EC 4.2.1.59). Catalysed by 3-hydroxyacyl-[acyl-carrier-protein] dehydratase: fabZ (ABSY19_01640).
Step 4: But-2-enoyl-[acyl-carrier protein] <=> Butyryl-[acp]. Butyryl-[acp] + NAD+ <=> But-2-enoyl-[acyl-carrier protein] + NADH + H+ (R04429, EC 1.3.1.9). Catalysed by enoyl-[acyl-carrier protein] reductase I: fabI (ABSY19_27335). Alternatively: Butyryl-[acp] + NADP+ <=> But-2-enoyl-[acyl-carrier protein] + NADPH + H+ (R04430, EC 1.3.1.10). Catalysed by enoyl-[acyl-carrier protein] reductase I: fabI.
Step 5: Butyryl-[acp] + Malonyl-[acyl-carrier protein] => 3-Oxohexanoyl-[acp]. Butyryl-[acp] + Malonyl-[acyl-carrier protein] <=> 3-Oxohexanoyl-[acp] + CO2 + Acyl-carrier protein (R04952, EC 2.3.1.179, 2.3.1.41). Catalysed by 3-oxoacyl-[acyl-carrier-protein] synthase I: ABSY19_11840; 3-oxoacyl-[acyl-carrier-protein] synthase II: ABSY19_11900, fabF.
Step 6: 3-Oxohexanoyl-[acp] <=> (3R)-3-Hydroxyhexanoyl-[acyl-carrier protein]. (3R)-3-Hydroxyhexanoyl-[acyl-carrier protein] + NADP+ <=> 3-Oxohexanoyl-[acp] + NADPH + H+ (R04953, EC 1.1.1.100). Catalysed by 3-oxoacyl-[acyl-carrier protein] reductase: fabG, ABSY19_04315, ABSY19_05050, ABSY19_09885, ABSY19_11530, ABSY19_16260, ABSY19_19755, ABSY19_21090, ABSY19_21455, ABSY19_22480, ABSY19_23400, ABSY19_24280.
Step 7: (3R)-3-Hydroxyhexanoyl-[acyl-carrier protein] <=> trans-Hex-2-enoyl-[acp]. (3R)-3-Hydroxyhexanoyl-[acyl-carrier protein] <=> trans-Hex-2-enoyl-[acp] + H2O (R04954, EC 4.2.1.59). Catalysed by 3-hydroxyacyl-[acyl-carrier-protein] dehydratase: fabZ.
Step 8: trans-Hex-2-enoyl-[acp] <=> Hexanoyl-[acp]. Hexanoyl-[acp] + NAD+ <=> trans-Hex-2-enoyl-[acp] + NADH + H+ (R04955, EC 1.3.1.9). Catalysed by enoyl-[acyl-carrier protein] reductase I: fabI. Alternatively: Hexanoyl-[acp] + NADP+ <=> trans-Hex-2-enoyl-[acp] + NADPH + H+ (R04956, EC 1.3.1.10). Catalysed by enoyl-[acyl-carrier protein] reductase I: fabI.
Step 9: Hexanoyl-[acp] + Malonyl-[acyl-carrier protein] => 3-Oxooctanoyl-[acp]. Hexanoyl-[acp] + Malonyl-[acyl-carrier protein] <=> 3-Oxooctanoyl-[acp] + CO2 + Acyl-carrier protein (R04957, EC 2.3.1.179, 2.3.1.41). Catalysed by 3-oxoacyl-[acyl-carrier-protein] synthase I: ABSY19_11840; 3-oxoacyl-[acyl-carrier-protein] synthase II: ABSY19_11900, fabF.
Step 10: 3-Oxooctanoyl-[acp] <=> (3R)-3-Hydroxyoctanoyl-[acyl-carrier protein]. (3R)-3-Hydroxyoctanoyl-[acyl-carrier protein] + NADP+ <=> 3-Oxooctanoyl-[acp] + NADPH + H+ (R04536, EC 1.1.1.100). Catalysed by 3-oxoacyl-[acyl-carrier protein] reductase: fabG, ABSY19_04315, ABSY19_05050, ABSY19_09885, ABSY19_11530, ABSY19_16260, ABSY19_19755, ABSY19_21090, ABSY19_21455, ABSY19_22480, ABSY19_23400, ABSY19_24280.
Step 11: (3R)-3-Hydroxyoctanoyl-[acyl-carrier protein] <=> trans-Oct-2-enoyl-[acp]. (3R)-3-Hydroxyoctanoyl-[acyl-carrier protein] <=> trans-Oct-2-enoyl-[acp] + H2O (R04537, EC 4.2.1.59). Catalysed by 3-hydroxyacyl-[acyl-carrier-protein] dehydratase: fabZ.
Step 12: trans-Oct-2-enoyl-[acp] <=> Octanoyl-[acp]. Octanoyl-[acp] + NAD+ <=> trans-Oct-2-enoyl-[acp] + NADH + H+ (R04958, EC 1.3.1.9). Catalysed by enoyl-[acyl-carrier protein] reductase I: fabI. Alternatively: Octanoyl-[acp] + NADP+ <=> trans-Oct-2-enoyl-[acp] + NADPH + H+ (R04959, EC 1.3.1.10). Catalysed by enoyl-[acyl-carrier protein] reductase I: fabI.
Step 13: Octanoyl-[acp] + Malonyl-[acyl-carrier protein] => 3-Oxodecanoyl-[acp]. Octanoyl-[acp] + Malonyl-[acyl-carrier protein] <=> 3-Oxodecanoyl-[acp] + CO2 + Acyl-carrier protein (R04960, EC 2.3.1.179, 2.3.1.41). Catalysed by 3-oxoacyl-[acyl-carrier-protein] synthase I: ABSY19_11840; 3-oxoacyl-[acyl-carrier-protein] synthase II: ABSY19_11900, fabF.
Step 14: 3-Oxodecanoyl-[acp] <=> (3R)-3-Hydroxydecanoyl-[acyl-carrier protein]. (3R)-3-Hydroxydecanoyl-[acyl-carrier protein] + NADP+ <=> 3-Oxodecanoyl-[acp] + NADPH (R04534, EC 1.1.1.100). Catalysed by 3-oxoacyl-[acyl-carrier protein] reductase: fabG, ABSY19_04315, ABSY19_05050, ABSY19_09885, ABSY19_11530, ABSY19_16260, ABSY19_19755, ABSY19_21090, ABSY19_21455, ABSY19_22480, ABSY19_23400, ABSY19_24280.
Step 15: (3R)-3-Hydroxydecanoyl-[acyl-carrier protein] <=> trans-Dec-2-enoyl-[acp]. (3R)-3-Hydroxydecanoyl-[acyl-carrier protein] <=> trans-Dec-2-enoyl-[acp] + H2O (R04535, EC 4.2.1.59). Catalysed by 3-hydroxyacyl-[acyl-carrier-protein] dehydratase: fabZ.
Step 16: trans-Dec-2-enoyl-[acp] <=> Decanoyl-[acp]. Decanoyl-[acp] + NAD+ <=> trans-Dec-2-enoyl-[acp] + NADH + H+ (R04961, EC 1.3.1.9). Catalysed by enoyl-[acyl-carrier protein] reductase I: fabI. Alternatively: Decanoyl-[acp] + NADP+ <=> trans-Dec-2-enoyl-[acp] + NADPH + H+ (R04962, EC 1.3.1.10). Catalysed by enoyl-[acyl-carrier protein] reductase I: fabI.
Step 17: Decanoyl-[acp] + Malonyl-[acyl-carrier protein] => 3-Oxododecanoyl-[acp]. Decanoyl-[acp] + Malonyl-[acyl-carrier protein] <=> 3-Oxododecanoyl-[acp] + CO2 + Acyl-carrier protein (R04963, EC 2.3.1.179, 2.3.1.41). Catalysed by 3-oxoacyl-[acyl-carrier-protein] synthase I: ABSY19_11840; 3-oxoacyl-[acyl-carrier-protein] synthase II: ABSY19_11900, fabF.
Step 18: 3-Oxododecanoyl-[acp] <=> (3R)-3-Hydroxydodecanoyl-[acyl-carrier protein]. (3R)-3-Hydroxydodecanoyl-[acyl-carrier protein] + NADP+ <=> 3-Oxododecanoyl-[acp] + NADPH + H+ (R04964, EC 1.1.1.100). Catalysed by 3-oxoacyl-[acyl-carrier protein] reductase: fabG, ABSY19_04315, ABSY19_05050, ABSY19_09885, ABSY19_11530, ABSY19_16260, ABSY19_19755, ABSY19_21090, ABSY19_21455, ABSY19_22480, ABSY19_23400, ABSY19_24280.
Step 19: (3R)-3-Hydroxydodecanoyl-[acyl-carrier protein] <=> trans-Dodec-2-enoyl-[acp]. (3R)-3-Hydroxydodecanoyl-[acyl-carrier protein] <=> trans-Dodec-2-enoyl-[acp] + H2O (R04965, EC 4.2.1.59). Catalysed by 3-hydroxyacyl-[acyl-carrier-protein] dehydratase: fabZ.
Step 20: trans-Dodec-2-enoyl-[acp] <=> Dodecanoyl-[acyl-carrier protein]. Dodecanoyl-[acyl-carrier protein] + NAD+ <=> trans-Dodec-2-enoyl-[acp] + NADH + H+ (R04724, EC 1.3.1.9). Catalysed by enoyl-[acyl-carrier protein] reductase I: fabI. Alternatively: Dodecanoyl-[acyl-carrier protein] + NADP+ <=> trans-Dodec-2-enoyl-[acp] + NADPH + H+ (R04725, EC 1.3.1.10). Catalysed by enoyl-[acyl-carrier protein] reductase I: fabI.
Step 21: Dodecanoyl-[acyl-carrier protein] + Malonyl-[acyl-carrier protein] => 3-Oxotetradecanoyl-[acp]. Dodecanoyl-[acyl-carrier protein] + Malonyl-[acyl-carrier protein] <=> 3-Oxotetradecanoyl-[acp] + CO2 + Acyl-carrier protein (R04726, EC 2.3.1.179, 2.3.1.41). Catalysed by 3-oxoacyl-[acyl-carrier-protein] synthase I: ABSY19_11840; 3-oxoacyl-[acyl-carrier-protein] synthase II: ABSY19_11900, fabF.
Step 22: 3-Oxotetradecanoyl-[acp] <=> (3R)-3-Hydroxytetradecanoyl-[acyl-carrier protein]. (3R)-3-Hydroxytetradecanoyl-[acyl-carrier protein] + NADP+ <=> 3-Oxotetradecanoyl-[acp] + NADPH + H+ (R04566, EC 1.1.1.100). Catalysed by 3-oxoacyl-[acyl-carrier protein] reductase: fabG, ABSY19_04315, ABSY19_05050, ABSY19_09885, ABSY19_11530, ABSY19_16260, ABSY19_19755, ABSY19_21090, ABSY19_21455, ABSY19_22480, ABSY19_23400, ABSY19_24280.
Step 23: (3R)-3-Hydroxytetradecanoyl-[acyl-carrier protein] <=> trans-Tetradec-2-enoyl-[acp]. (3R)-3-Hydroxytetradecanoyl-[acyl-carrier protein] <=> trans-Tetradec-2-enoyl-[acp] + H2O (R04568, EC 4.2.1.59). Catalysed by 3-hydroxyacyl-[acyl-carrier-protein] dehydratase: fabZ.
Step 24: trans-Tetradec-2-enoyl-[acp] <=> Tetradecanoyl-[acp]. Tetradecanoyl-[acp] + NAD+ <=> trans-Tetradec-2-enoyl-[acp] + NADH + H+ (R04966, EC 1.3.1.9). Catalysed by enoyl-[acyl-carrier protein] reductase I: fabI. Alternatively: Tetradecanoyl-[acp] + NADP+ <=> trans-Tetradec-2-enoyl-[acp] + NADPH + H+ (R04967, EC 1.3.1.10). Catalysed by enoyl-[acyl-carrier protein] reductase I: fabI.
Step 25: Tetradecanoyl-[acp] + Malonyl-[acyl-carrier protein] => 3-Oxohexadecanoyl-[acp]. Tetradecanoyl-[acp] + Malonyl-[acyl-carrier protein] <=> 3-Oxohexadecanoyl-[acp] + CO2 + Acyl-carrier protein (R04968, EC 2.3.1.179, 2.3.1.41). Catalysed by 3-oxoacyl-[acyl-carrier-protein] synthase I: ABSY19_11840; 3-oxoacyl-[acyl-carrier-protein] synthase II: ABSY19_11900, fabF.
Step 26: 3-Oxohexadecanoyl-[acp] <=> (3R)-3-Hydroxypalmitoyl-[acyl-carrier protein]. (3R)-3-Hydroxypalmitoyl-[acyl-carrier protein] + NADP+ <=> 3-Oxohexadecanoyl-[acp] + NADPH + H+ (R04543, EC 1.1.1.100). Catalysed by 3-oxoacyl-[acyl-carrier protein] reductase: fabG, ABSY19_04315, ABSY19_05050, ABSY19_09885, ABSY19_11530, ABSY19_16260, ABSY19_19755, ABSY19_21090, ABSY19_21455, ABSY19_22480, ABSY19_23400, ABSY19_24280.
Step 27: (3R)-3-Hydroxypalmitoyl-[acyl-carrier protein] <=> trans-Hexadec-2-enoyl-[acp]. (3R)-3-Hydroxypalmitoyl-[acyl-carrier protein] <=> trans-Hexadec-2-enoyl-[acp] + H2O (R04544, EC 4.2.1.59). Catalysed by 3-hydroxyacyl-[acyl-carrier-protein] dehydratase: fabZ.
Step 28: trans-Hexadec-2-enoyl-[acp] <=> Hexadecanoyl-[acp]. Hexadecanoyl-[acp] + NAD+ <=> trans-Hexadec-2-enoyl-[acp] + NADH + H+ (R04969, EC 1.3.1.9). Catalysed by enoyl-[acyl-carrier protein] reductase I: fabI. Alternatively: Hexadecanoyl-[acp] + NADP+ <=> trans-Hexadec-2-enoyl-[acp] + NADPH + H+ (R04970, EC 1.3.1.10). Catalysed by enoyl-[acyl-carrier protein] reductase I: fabI.

Fatty acid biosynthesis, initiation (module M00082, complete in this genome)
Step 1: Acetyl-CoA <=> Malonyl-CoA. ATP + Acetyl-CoA + HCO3- <=> ADP + Orthophosphate + Malonyl-CoA (R00742, EC 6.4.1.2). Catalysed by acetyl-CoA carboxylase, biotin carboxylase subunit: ABSY19_05710, accC (ABSY19_18830); acetyl-CoA carboxylase carboxyl transferase subunit alpha: ABSY19_02730; acetyl-CoA carboxylase carboxyl transferase subunit beta: accD (ABSY19_22150); acetyl-CoA carboxylase biotin carboxyl carrier protein: accB (ABSY19_18825); acetyl-CoA/propionyl-CoA/long-chain acyl-CoA carboxylase, biotin carboxylase, biotin carboxyl carrier protein: ABSY19_21205.
Step 2: Malonyl-CoA => Malonyl-[acyl-carrier protein]. Malonyl-CoA + Acyl-carrier protein <=> CoA + Malonyl-[acyl-carrier protein] (R01626, EC 2.3.1.39). Catalysed by [acyl-carrier-protein] S-malonyltransferase: fabD (ABSY19_22050).
Step 3: From the substrate of step 1: Acetyl-CoA => Acetyl-[acyl-carrier protein]. Reaction R01624. No gene is listed for this step.
Step 4: Acetyl-[acyl-carrier protein] + Malonyl-[acyl-carrier protein] => Acetoacetyl-[acp]. Reaction R04355 (ABSY19_11840, ABSY19_11900, fabF), as in step 1 of module M00083.
* Alternative to steps 3-4: Acetyl-CoA + Malonyl-[acyl-carrier protein] => Acetoacetyl-[acp]. Acetyl-CoA + Malonyl-[acyl-carrier protein] <=> Acetoacetyl-[acp] + CoA + CO2 (R10707, EC 2.3.1.180). Catalysed by 3-oxoacyl-[acyl-carrier-protein] synthase III: ABSY19_07005, ABSY19_22045.

Further reactions
* Hexadecanoic acid => Palmitoyl-CoA. ATP + Hexadecanoic acid + CoA <=> AMP + Palmitoyl-CoA + Diphosphate (R01280, EC 6.2.1.3). Catalysed by long-chain-fatty-acid---CoA ligase: ABSY19_00305, ABSY19_00345, ABSY19_00370, ABSY19_03350, ABSY19_07225, ABSY19_10985, ABSY19_15775, ABSY19_17520, ABSY19_18445, ABSY19_20905, ABSY19_21150, ABSY19_21230, ABSY19_21300, ABSY19_22460, ABSY19_28255.
* Acyl-[acyl-carrier protein] + Malonyl-[acyl-carrier protein] => 3-Oxoacyl-[acyl-carrier protein]. Acyl-[acyl-carrier protein] + Malonyl-[acyl-carrier protein] <=> 3-Oxoacyl-[acyl-carrier protein] + CO2 + Acyl-carrier protein (R02768, EC 2.3.1.179, 2.3.1.41). Catalysed by 3-oxoacyl-[acyl-carrier-protein] synthase I: ABSY19_11840; 3-oxoacyl-[acyl-carrier-protein] synthase II: ABSY19_11900, fabF.
* 3-Oxoacyl-[acyl-carrier protein] <=> (3R)-3-Hydroxyacyl-[acyl-carrier protein]. (3R)-3-Hydroxyacyl-[acyl-carrier protein] + NADP+ <=> 3-Oxoacyl-[acyl-carrier protein] + NADPH + H+ (R02767, EC 1.1.1.100). Catalysed by 3-oxoacyl-[acyl-carrier protein] reductase: fabG, ABSY19_04315, ABSY19_05050, ABSY19_09885, ABSY19_11530, ABSY19_16260, ABSY19_19755, ABSY19_21090, ABSY19_21455, ABSY19_22480, ABSY19_23400, ABSY19_24280.
* (3R)-3-Hydroxyacyl-[acyl-carrier protein] <=> trans-2,3-Dehydroacyl-[acyl-carrier protein]. (3R)-3-Hydroxyacyl-[acyl-carrier protein] <=> trans-2,3-Dehydroacyl-[acyl-carrier protein] + H2O (R10208, EC 4.2.1.59). Catalysed by 3-hydroxyacyl-[acyl-carrier-protein] dehydratase: fabZ.
* trans-2,3-Dehydroacyl-[acyl-carrier protein] <=> Acyl-[acyl-carrier protein]. Acyl-[acyl-carrier protein] + NAD+ <=> trans-2,3-Dehydroacyl-[acyl-carrier protein] + NADH + H+ (R01403, EC 1.3.1.9). Catalysed by enoyl-[acyl-carrier protein] reductase I: fabI.
* trans-2,3-Dehydroacyl-[acyl-carrier protein] <=> Acyl-[acyl-carrier protein]. Acyl-[acyl-carrier protein] + NADP+ <=> trans-2,3-Dehydroacyl-[acyl-carrier protein] + NADPH + H+ (R01404, EC 1.3.1.10). Catalysed by enoyl-[acyl-carrier protein] reductase I: fabI.
* Hexadecanoyl-[acp] + Malonyl-[acyl-carrier protein] => 3-Oxostearoyl-[acp]. Hexadecanoyl-[acp] + Malonyl-[acyl-carrier protein] <=> 3-Oxostearoyl-[acp] + Acyl-carrier protein + CO2 (R07762, EC 2.3.1.179, 2.3.1.41). Catalysed by 3-oxoacyl-[acyl-carrier-protein] synthase I: ABSY19_11840; 3-oxoacyl-[acyl-carrier-protein] synthase II: ABSY19_11900, fabF.
* 3-Oxostearoyl-[acp] <=> (3R)-3-Hydroxyoctadecanoyl-[acyl-carrier protein]. 3-Oxostearoyl-[acp] + NADPH + H+ <=> (3R)-3-Hydroxyoctadecanoyl-[acyl-carrier protein] + NADP+ (R07763, EC 1.1.1.100). Catalysed by 3-oxoacyl-[acyl-carrier protein] reductase: fabG, ABSY19_04315, ABSY19_05050, ABSY19_09885, ABSY19_11530, ABSY19_16260, ABSY19_19755, ABSY19_21090, ABSY19_21455, ABSY19_22480, ABSY19_23400, ABSY19_24280.
* (3R)-3-Hydroxyoctadecanoyl-[acyl-carrier protein] <=> (2E)-Octadecenoyl-[acp]. (3R)-3-Hydroxyoctadecanoyl-[acyl-carrier protein] <=> (2E)-Octadecenoyl-[acp] + H2O (R07764, EC 2.3.1.-, 4.2.1.-). Catalysed by 3-hydroxyacyl-[acyl-carrier-protein] dehydratase: fabZ.
* (2E)-Octadecenoyl-[acp] <=> Octadecanoyl-[acyl-carrier protein]. (2E)-Octadecenoyl-[acp] + NADH + H+ <=> Octadecanoyl-[acyl-carrier protein] + NAD+ (R07765, EC 1.3.1.9). Catalysed by enoyl-[acyl-carrier protein] reductase I: fabI.
* Long-chain fatty acid => Long-chain acyl-CoA. ATP + Long-chain fatty acid + CoA <=> AMP + Diphosphate + Long-chain acyl-CoA (R00390, EC 6.2.1.3). Catalysed by long-chain-fatty-acid---CoA ligase: ABSY19_00305, ABSY19_00345, ABSY19_00370, ABSY19_03350, ABSY19_07225, ABSY19_10985, ABSY19_15775, ABSY19_17520, ABSY19_18445, ABSY19_20905, ABSY19_21150, ABSY19_21230, ABSY19_21300, ABSY19_22460, ABSY19_28255.

Other genes on the map
* ABSY19_11895: phosphopantetheine-binding protein [K02078]
* ABSY19_11905: acyl carrier protein [K02078]
* acpP (ABSY19_22060): (GenBank) acyl carrier protein [K02078]

Modules complete in this genome
* beta-Oxidation, acyl-CoA synthesis (M00086)
* Fatty acid biosynthesis, initiation (M00082)
* Fatty acid biosynthesis, elongation (M00083)
